Cardiolipin Biosynthesis CL(16:0/18:2(9Z,12Z)/22:5(4Z,7Z,10Z,13Z,16Z)/22:6(4Z,7Z,10Z,13Z,16Z,19Z)) (SMP0206643)

Organism: Homo sapiens
Category: Metabolite Pathway / Metabolic

Summary:
Cardiolipin (CL) is an important component of the inner mitochondrial membrane where it constitutes about 20% of the total lipid composition. It is essential for the optimal function of numerous enzymes that are involved in mitochondrial energy metabolism (Wikipedia). Cardiolipin biosynthesis occurs mainly in the mitochondria, but there also exists an alternative synthesis route for CDP-diacylglycerol that takes place in the endoplasmic reticulum. This second route may supplement this pathway. All membrane-localized enzymes are coloured dark green in the image. First, dihydroxyacetone phosphate (or glycerone phosphate) from glycolysis is used by the cytosolic enzyme glycerol-3-phosphate dehydrogenase [NAD(+)] to synthesize sn-glycerol 3-phosphate. Second, the mitochondrial outer membrane enzyme glycerol-3-phosphate acyltransferase esterifies an acyl-group to the sn-1 position of sn-glycerol 3-phosphate to form 1-acyl-sn-glycerol 3-phosphate (lysophosphatidic acid or LPA). Third, the enzyme 1-acyl-sn-glycerol-3-phosphate acyltransferase converts LPA into phosphatidic acid (PA or 1,2-diacyl-sn-glycerol 3-phosphate) by esterifying an acyl-group to the sn-2 position of the glycerol backbone. PA is then transferred to the inner mitochondrial membrane to continue cardiolipin synthesis. Fourth, magnesium-dependent phosphatidate cytidylyltransferase catalyzes the conversion of PA into CDP-diacylglycerol. Fifth, CDP-diacylglycerol--glycerol-3-phosphate 3-phosphatidyltransferase synthesizes phosphatidylglycerophosphate (PGP). Sixth, phosphatidylglycerophosphatase and protein-tyrosine phosphatase dephosphorylates PGP to form phosphatidylglycerol (PG). Last, cardiolipin synthase catalyzes the synthesis of cardiolipin by transferring a phosphatidyl group from a second CDP-diacylglycerol to PG. It requires a divalent metal cation cofactor.

Proteins:
Glycerol-3-phosphate dehydrogenase [NAD(+)], cytoplasmic (GPD1, P21695); 1-Acyl-sn-glycerol-3-phosphate acyltransferase epsilon (AGPAT5, Q9NUQ2); Phosphatidate cytidylyltransferase 2 (CDS2, O95674); CDP-diacylglycerol--glycerol-3-phosphate 3-phosphatidyltransferase, mitochondrial (PGS1, Q32NB8); Phosphatidylglycerophosphatase and protein-tyrosine phosphatase 1 (PTPMT1, Q8WUK0); Cardiolipin synthase (CRLS1, Q9UJA2); Glycerol-3-phosphate acyltransferase

Genes in the diagram:
GPAM

Metabolites:
CDP-DG(16:0/18:2(9Z,12Z)); CDP-DG(22:5(4Z,7Z,10Z,13Z,16Z)/22:6(4Z,7Z,10Z,13Z,16Z,19Z)); Coenzyme A; Cytidine monophosphate; Cytidine triphosphate; Dihydroxyacetone phosphate; Glycerol 3-phosphate; Hydrogen Ion; Linoleoyl-CoA; LysoPA(16:0/0:0); NAD; NADH; PA(16:0/18:2(9Z,12Z)); PG(16:0/16:0); PGP(16:0/18:2(9Z,12Z)); Phosphate; Pyrophosphate; Water

Reactions among these elements:
1. Dihydroxyacetone phosphate + NADH => Glycerol 3-phosphate + NAD; enzyme: Glycerol-3-phosphate dehydrogenase [NAD(+)], cytoplasmic (GPD1)
2. LysoPA(16:0/0:0) + Linoleoyl-CoA => PA(16:0/18:2(9Z,12Z)) + Coenzyme A; enzyme: 1-Acyl-sn-glycerol-3-phosphate acyltransferase epsilon (AGPAT5)
3. Cytidine triphosphate + PA(16:0/18:2(9Z,12Z)) => Pyrophosphate + CDP-DG(16:0/18:2(9Z,12Z)); enzyme: Phosphatidate cytidylyltransferase 2 (CDS2)
4. CDP-DG(16:0/18:2(9Z,12Z)) + Glycerol 3-phosphate => PGP(16:0/18:2(9Z,12Z)) + Cytidine monophosphate; enzyme: CDP-diacylglycerol--glycerol-3-phosphate 3-phosphatidyltransferase, mitochondrial (PGS1)

References:
PMID 16678169, PMID 21173190, PMID 22409430, PMID 16460752, PMID 24549054, PMID 7772607, PMID 14702039, PMID 17974005